SRR9274583.asm1 (Gibbons-Lab/2021_microbiome_course_data): Pyrimidine metabolism
Organism: an organism or community that the file does not name
7 reactions and 4 genes.
The model file names no subsystems; reactions are grouped by the subsystem or pathway that their identifiers have in BiGG, VMH, KEGG or MetaCyc, so a group may be only a fragment of its pathway.

1. DCTP deaminase, EC 3.5.4.13
   CTP + H2O + H+ => Ammonium + UTP  (cytosol)
   Genes: k141_14_87

2. RNTR4_2
   Reduced FMN + UTP => DUTP + FMN C17H19N4O9P + H2O  (cytosol)
   Genes: k141_74_70

3. Dihydropyrimidinase, EC 3.5.2.2
   5,6-dihydrouracil + H2O => N-Carbamoyl-beta-alanine + H+  (cytosol)

4. Beta-ureidopropionase, EC 3.5.1.6
   N-Carbamoyl-beta-alanine + H2O + 2 H+ => Beta-Alanine + CO2 + Ammonium  (cytosol)
   Genes: k141_10_11

5. Pyruvate kinase(5), EC 2.7.1.40
   H+ + IDP + Phosphoenolpyruvate => ITP + Pyruvate  (cytosol)
   Genes: k141_74_365

6. Pyrimidine-nucleoside phosphorylase (cytosine), EC 2.4.2.2
   Cytosine + Alpha-D-Ribose 1-phosphate <=> Cytidine + Phosphate  (cytosol)

7. RNTR3_2
   CTP + Reduced FMN => DCTP + FMN C17H19N4O9P + H2O  (cytosol)
   Genes: k141_74_70

Genes: k141_10_11, k141_14_87, k141_74_365, k141_74_70